AGORA2 Enterococcus faecium UAA949: NAD metabolism
Organism: Enterococcus faecium UAA949
10 reactions and 8 genes.

1. NAD Kinase, EC 2.7.1.23
   ATP + NAD+ → ADP + H+ + NADP+  (cytosol)
   Genes: UK9_RS11695

2. NAD kinase (dTTP), EC 2.7.1.23
   dTTP + NAD+ → dTDP + H+ + NADP+  (cytosol)
   Genes: UK9_RS11695

3. NADH peroxidase
   Hydrogen peroxide + H+ + NADH → 2 H2O + NAD+  (cytosol)
   Genes: UK9_RS04835

4. Purine-Nucleoside Phosphorylase, EC 2.4.2.-, 2.4.2.1
   phosphate + N-Ribosylnicotinamide ⇌ H+ + Nicotinamide + alpha-D-Ribose 1-phosphate  (cytosol)
   Genes: UK9_RS03720 or UK9_RS03725

5. nicotinamidase, EC 3.5.1.19
   H2O + Nicotinamide → Nicotinate + Ammonium  (cytosol)
   Genes: UK9_RS14525

6. NAPRTase, EC 2.4.2.11
   H+ + Nicotinate + 5-Phospho-alpha-D-ribose 1-diphosphate → Nicotinate D-ribonucleotide + Diphosphate  (cytosol)
   Genes: UK9_RS14095

7. Nicotinate-Nucleotide Adenylyltransferase, EC 2.7.7.1, 2.7.7.18
   ATP + H+ + Nicotinate D-ribonucleotide → Deamino-NAD+ + Diphosphate  (cytosol)
   Genes: 1158644.3.1188_4.peg

8. NAD synthase (nh3), EC 6.3.1.5, 6.3.5.1
   ATP + Deamino-NAD+ + Ammonium → AMP + H+ + NAD+ + Diphosphate  (cytosol)
   Genes: 1158644.3.674.peg

9. Nicotinate-nucleotide dimethylbenzimidazole phosphoribosyltransferase, EC 2.4.2.21
   5,6-Dimethylbenzimidazole + Nicotinate D-ribonucleotide → N1-(5-Phospho-alpha-D-ribosyl)-5,6-dimethylbenzimidazole + H+ + Nicotinate  (cytosol)

10. nucleotide phosphatase, EC 2.4.2.1
   H+ + Nicotinate + alpha-D-Ribose 1-phosphate ⇌ Nicotinate D-ribonucleoside + phosphate  (cytosol)
   Genes: UK9_RS03725 or UK9_RS03720

Genes: UK9_RS11695, 1158644.3.674.peg, UK9_RS14095, UK9_RS14525, 1158644.3.1188_4.peg, UK9_RS03725, UK9_RS03720, UK9_RS04835